Sphingolipid metabolism in Escherichia coli 3003
Subsystem of AGORA2 Escherichia coli 3003, a genome-scale metabolic model of Escherichia coli 3003, version 2.01. It holds 13 reactions and 7 genes.

1. N-Acetyl-D-galactosaminyl-(N-acetylneuraminyl)-D-galactosyl-D-glucosylceramide Hydrolase (AGAGGCERH)
   N-Acetyl-D-galactosaminyl-1,4-beta-N-acetylneuraminyl-2,3-alpha-D- galactosyl-1,4-beta-D-glucosylceramide + H2O <=> N-acetylneuraminate + GA2  (cytosol)
   Genes: WP_000871485.1

2. (N-Acetylneuraminyl)-D-galactosyl-D-glucosylceramide hydrolase (DGALGCH)
   beta-D-Galactosyl-1,4-beta-D-glucosylceramide + N-acetylneuraminate <=> alpha-N-acetylneuraminosyl-(2->3)-beta-D-galactosyl-(1->4)-beta-D-glucosylceramide(1-) + H2O  (cytosol)
   Genes: WP_000871485.1

3. beta-D-Galactosyl-1,4-beta-D-glucosylceramide galactohydrolase (BGBGCGH)
   beta-D-Galactosyl-1,4-beta-D-glucosylceramide + H2O <=> D-Galactose + D-glucosyl-N-acylsphingosine  (cytosol)
   Genes: EC3003_RS02095

4. beta-D-Galactosyl-1,4-beta-D-glucosylceramide galactohydrolase (BGSLGCGH)
   beta-D-Galactosyl-1,4-beta-D-glucosylceramide + H2O <=> beta D-Galactose + D-glucosyl-N-acylsphingosine  (cytosol)
   Genes: EC3003_RS02095

5. Phosphatidate Phosphatase (HMR_0767), EC 3.1.3.4
   ceramide 1-phosphate(2-) + H2O => N-acylsphingosine + phosphate  (cytosol)
   Genes: WP_001298457.1

6. Sphingomyelin Synthase (Homo Sapiens) (SMS)
   N-acylsphingosine + Phosphatidylcholine => diglyceride + sphingomyelin betaine  (cytosol)
   Genes: WP_000461633.1
   MetaNetX MNXR104453

7. Sphingomyelin Phosphodiesterase (HMR_0795), EC 3.1.4.12
   H2O + sphingomyelin betaine => choline phosphate(1-) + N-acylsphingosine + H+  (cytosol)
   Genes: EC3003_RS22155

8. S-Adenosyl-L-Methionine:Phosphodimethylethanolamine N-Methyltransferase (r0789), EC 2.1.1.103
   Phosphodimethylethanolamine + S-Adenosyl-L-methionine <=> S-Adenosyl-L-homocysteine + choline phosphate(1-)  (cytosol)
   Genes: WP_000139080.1
   KEGG R06869; MetaNetX MNXR105386

9. S-Adenosyl-L-Methionine:Methylethanolamine Phosphate N-Methyltransferase (r0788), EC 2.1.1.103
   N-methylethanolaminium phosphate(1-) + S-Adenosyl-L-methionine <=> Phosphodimethylethanolamine + S-Adenosyl-L-homocysteine + 2 H+  (cytosol)
   Genes: WP_000139080.1
   KEGG R06868; MetaNetX MNXR105385

10. Phosphatidate Phosphatase (HMR_0775), EC 3.1.3.4
   H2O + sphingosine 1-phosphate(1-) => phosphate + sphingosine(1+)  (cytosol)
   Genes: WP_001298457.1

11. Sialidase, Cytosol (Neu2) (NEU21)
   N-acetylneuraminosyl-D-galactosyl-N-acetyl-D-galactosaminyl-(N-acetylneuraminosyl)-D-galactosyl-D-glucosylceramide dianion + H2O => N-acetylneuraminate + ganglioside GM1  (cytosol)
   Genes: WP_000871485.1

12. Serine C-Palmitoyltransferase (SERPT), EC 2.3.1.50
   H+ + Palmitoyl-CoA (n-C16:0CoA) + L-serine => (2S)-1-hydroxy-3-oxooctadecan-2-aminium + CO2 + CoA  (cytosol)
   Genes: WP_000184859.1
   KEGG R01281; MetaNetX MNXR104347

13. 3-Sn-Phosphatidate Phosphohydrolase Sphingolipid Metabolism (r0787), EC 3.1.3.4
   H2O + (2S,3R)-2-azaniumyl-3-hydroxyoctadecyl phosphate => phosphate + sphinganine(1+)  (cytosol)
   Genes: WP_001298457.1

Genes: WP_000871485.1, EC3003_RS02095, WP_001298457.1, EC3003_RS22155, WP_000184859.1, WP_000461633.1, WP_000139080.1